Transport, extracellular in Homo sapiens (part 2 of 8)
Subsystem of Puniya2021 - Naive CD4+ T cell metabolic model (tkn-tub/bioelectrodynamics), a genome-scale metabolic model of Homo sapiens. It holds 1163 reactions and 103 genes.

- Acetate [extracellular] + H+ [extracellular] ⇌ Acetate [cytoplasm] + H+ [cytoplasm]. Acetate Reversible Transport via Proton Symport, no gene assigned. PMID 9651205.
- 2-Hydroxybutyrate [cytoplasm] + Acetate [extracellular] ⇌ 2-Hydroxybutyrate [extracellular] + Acetate [cytoplasm]. Major Facilitator (Mfs) Tcdb:2.A.1.13.1, encoded by SLC16A1. PMID 12739169.
- 2-Hydroxybutyrate [extracellular] + H+ [extracellular] ⇌ 2-Hydroxybutyrate [cytoplasm] + H+ [cytoplasm]. 2-Hydroxybutyrate Symport with Proton, encoded by SLC16A3 or SLC16A7 or SLC16A1.
- 2-Hydroxybutyrate [extracellular] + Acetoacetate [cytoplasm] ⇌ 2-Hydroxybutyrate [cytoplasm] + Acetoacetate [extracellular]. Major Facilitator (Mfs) Tcdb:2.A.1.13.1, encoded by SLC16A1. PMID 12739169.
- 2-Hydroxybutyrate [cytoplasm] + Pyruvate [extracellular] ⇌ 2-Hydroxybutyrate [extracellular] + Pyruvate [cytoplasm]. Major Facilitator (Mfs) Tcdb:2.A.1.13.1, encoded by SLC16A1. PMID 12739169.
- 2-Hydroxybutyrate [cytoplasm] + Formate [extracellular] ⇌ 2-Hydroxybutyrate [extracellular] + Formate [cytoplasm]. Major Facilitator (Mfs) Tcdb:2.A.1.13.1, encoded by SLC16A1. PMID 12739169.
- 2-Hydroxybutyrate [cytoplasm] + Propionate [extracellular] ⇌ 2-Hydroxybutyrate [extracellular] + Propionate [cytoplasm]. Major Facilitator (Mfs) Tcdb:2.A.1.13.1, encoded by SLC16A1. PMID 12739169.
- 2-Hydroxybutyrate [cytoplasm] + (S)-Lactate [extracellular] ⇌ 2-Hydroxybutyrate [extracellular] + (S)-Lactate [cytoplasm]. Major Facilitator (Mfs) Tcdb:2.A.1.13.1, encoded by SLC16A1. PMID 12739169.
- 2-Hydroxybutyrate [cytoplasm] + Butyrate [extracellular] ⇌ 2-Hydroxybutyrate [extracellular] + Butyrate [cytoplasm]. Major Facilitator (Mfs) Tcdb:2.A.1.13.1, encoded by SLC16A1. PMID 12739169.
- 2-Hydroxybutyrate [cytoplasm] + All-Trans-Retinoate [extracellular] ⇌ 2-Hydroxybutyrate [extracellular] + All-Trans-Retinoate [cytoplasm]. Major Facilitator (Mfs) Tcdb:2.A.1.13.1, encoded by SLC16A1. PMID 12739169.
- 2-Hydroxybutyrate [cytoplasm] + 2-Oxoglutarate [extracellular] ⇌ 2-Hydroxybutyrate [extracellular] + 2-Oxoglutarate [cytoplasm]. Major Facilitator (Mfs) Tcdb:2.A.1.13.1, encoded by SLC16A1. PMID 12739169.
- 2-Hydroxybutyrate [cytoplasm] + (R)-3-Hydroxybutyrate [extracellular] ⇌ 2-Hydroxybutyrate [extracellular] + (R)-3-Hydroxybutyrate [cytoplasm]. Major Facilitator (Mfs) Tcdb:2.A.1.13.1, encoded by SLC16A1. PMID 12739169.
- (R)-3-Hydroxybutyrate [extracellular] + H+ [extracellular] ⇌ (R)-3-Hydroxybutyrate [cytoplasm] + H+ [cytoplasm]. (R)-3-Hydroxybutanoate Transport via H+ Symport, no gene assigned.
- (R)-3-Hydroxybutyrate [cytoplasm] + Pyruvate [extracellular] ⇌ (R)-3-Hydroxybutyrate [extracellular] + Pyruvate [cytoplasm]. Major Facilitator (Mfs) Tcdb:2.A.1.13.1, encoded by SLC16A1. PMID 12739169.
- 2-Oxoglutarate [extracellular] + (R)-3-Hydroxybutyrate [cytoplasm] ⇌ 2-Oxoglutarate [cytoplasm] + (R)-3-Hydroxybutyrate [extracellular]. Major Facilitator (Mfs) Tcdb:2.A.1.13.1, encoded by SLC16A1. PMID 12739169.
- 2-Oxoadipate [cytoplasm] + 2-Oxoglutarate [extracellular] ⇌ 2-Oxoadipate [extracellular] + 2-Oxoglutarate [cytoplasm]. Transport of 2-Oxoadipate by Alpha-Ketoglutarate Antiport, no gene assigned.
- 2-Oxoglutarate [cytoplasm] + Pyruvate [extracellular] ⇌ 2-Oxoglutarate [extracellular] + Pyruvate [cytoplasm]. Major Facilitator (Mfs) Tcdb:2.A.1.13.1, encoded by SLC16A1. PMID 12739169.
- Acetate [cytoplasm] + 2-Oxoglutarate [extracellular] ⇌ Acetate [extracellular] + 2-Oxoglutarate [cytoplasm]. Major Facilitator (Mfs) Tcdb:2.A.1.13.1, encoded by SLC16A1. PMID 12739169.
- Acetate [extracellular] + Sodium [extracellular] → Acetate [cytoplasm] + Sodium [cytoplasm]. Active Transport, no gene assigned.
- Acetate [cytoplasm] + Pyruvate [extracellular] ⇌ Acetate [extracellular] + Pyruvate [cytoplasm]. Major Facilitator (Mfs) Tcdb:2.A.1.13.1, encoded by SLC16A1. PMID 12739169.
- Acetate [extracellular] + Formate [cytoplasm] ⇌ Acetate [cytoplasm] + Formate [extracellular]. Major Facilitator (Mfs) Tcdb:2.A.1.13.1, encoded by SLC16A1. PMID 12739169.
- Acetate [extracellular] + Propionate [cytoplasm] ⇌ Acetate [cytoplasm] + Propionate [extracellular]. Major Facilitator (Mfs) Tcdb:2.A.1.13.1, encoded by SLC16A1. PMID 12739169.
- Acetate [extracellular] + (S)-Lactate [cytoplasm] ⇌ Acetate [cytoplasm] + (S)-Lactate [extracellular]. Major Facilitator (Mfs) Tcdb:2.A.1.13.1, encoded by SLC16A1. PMID 12739169.
- Acetate [extracellular] + Butyrate [cytoplasm] ⇌ Acetate [cytoplasm] + Butyrate [extracellular]. Major Facilitator (Mfs) Tcdb:2.A.1.13.1, encoded by SLC16A1. PMID 12739169.
- Acetate [extracellular] + All-Trans-Retinoate [cytoplasm] ⇌ Acetate [cytoplasm] + All-Trans-Retinoate [extracellular]. Major Facilitator (Mfs) Tcdb:2.A.1.13.1, encoded by SLC16A1. PMID 12739169.
- Acetate [extracellular] + (R)-3-Hydroxybutyrate [cytoplasm] ⇌ Acetate [cytoplasm] + (R)-3-Hydroxybutyrate [extracellular]. Major Facilitator (Mfs) Tcdb:2.A.1.13.1, encoded by SLC16A1. PMID 12739169.
- (R)-3-Hydroxybutyrate [cytoplasm] + Formate [extracellular] ⇌ (R)-3-Hydroxybutyrate [extracellular] + Formate [cytoplasm]. Major Facilitator (Mfs) Tcdb:2.A.1.13.1, encoded by SLC16A1. PMID 12739169.
- (R)-3-Hydroxybutyrate [cytoplasm] + Propionate [extracellular] ⇌ (R)-3-Hydroxybutyrate [extracellular] + Propionate [cytoplasm]. Major Facilitator (Mfs) Tcdb:2.A.1.13.1, encoded by SLC16A1. PMID 12739169.
- Acetoacetate [extracellular] + (R)-3-Hydroxybutyrate [cytoplasm] ⇌ Acetoacetate [cytoplasm] + (R)-3-Hydroxybutyrate [extracellular]. Major Facilitator (Mfs) Tcdb:2.A.1.13.1, encoded by SLC16A1. PMID 12739169.
- Acetoacetate [cytoplasm] + Formate [extracellular] ⇌ Acetoacetate [extracellular] + Formate [cytoplasm]. Major Facilitator (Mfs) Tcdb:2.A.1.13.1, encoded by SLC16A1. PMID 12739169.
- Acetoacetate [cytoplasm] + Propionate [extracellular] ⇌ Acetoacetate [extracellular] + Propionate [cytoplasm]. Major Facilitator (Mfs) Tcdb:2.A.1.13.1, encoded by SLC16A1. PMID 12739169.
- Acetoacetate [cytoplasm] + All-Trans-Retinoate [extracellular] ⇌ Acetoacetate [extracellular] + All-Trans-Retinoate [cytoplasm]. Major Facilitator (Mfs) Tcdb:2.A.1.13.1, encoded by SLC16A1. PMID 12739169.
- Acetoacetate [cytoplasm] + 2-Oxoglutarate [extracellular] ⇌ Acetoacetate [extracellular] + 2-Oxoglutarate [cytoplasm]. Major Facilitator (Mfs) Tcdb:2.A.1.13.1, encoded by SLC16A1. PMID 12739169.
- Acetoacetate [extracellular] + Butyrate [cytoplasm] ⇌ Acetoacetate [cytoplasm] + Butyrate [extracellular]. Major Facilitator (Mfs) Tcdb:2.A.1.13.1, encoded by SLC16A1. PMID 12739169.
- Butyrate [extracellular] + H+ [extracellular] ⇌ Butyrate [cytoplasm] + H+ [cytoplasm]. Butyrate Transport via Proton Symport, Reversible, encoded by SLC16A1.
- Butyrate [extracellular] ⇌ Butyrate [cytoplasm]. HMR_0155, encoded by SLC27A6 or FABP3 or SLC27A1 or CD36 or SLC27A3 or FABP2 or FABP1 or FABP7 or FABP5 or SLC27A4 or FABP6 or FABP4 or FABP12 or FABP9.
- Butyrate [cytoplasm] + Pyruvate [extracellular] ⇌ Butyrate [extracellular] + Pyruvate [cytoplasm]. Major Facilitator (Mfs) Tcdb:2.A.1.13.1, encoded by SLC16A1. PMID 12739169.
- 2-Oxoglutarate [extracellular] + Butyrate [cytoplasm] ⇌ 2-Oxoglutarate [cytoplasm] + Butyrate [extracellular]. Major Facilitator (Mfs) Tcdb:2.A.1.13.1, encoded by SLC16A1. PMID 12739169.
- 2-Oxoglutarate [extracellular] + Formate [cytoplasm] ⇌ 2-Oxoglutarate [cytoplasm] + Formate [extracellular]. Major Facilitator (Mfs) Tcdb:2.A.1.13.1, encoded by SLC16A1. PMID 12739169.
- 2-Oxoglutarate [extracellular] + Propionate [cytoplasm] ⇌ 2-Oxoglutarate [cytoplasm] + Propionate [extracellular]. Major Facilitator (Mfs) Tcdb:2.A.1.13.1, encoded by SLC16A1. PMID 12739169.
- 2-Oxoglutarate [extracellular] + (S)-Lactate [cytoplasm] ⇌ 2-Oxoglutarate [cytoplasm] + (S)-Lactate [extracellular]. Major Facilitator (Mfs) Tcdb:2.A.1.13.1, encoded by SLC16A1. PMID 12739169.
- 2-Oxoglutarate [extracellular] + All-Trans-Retinoate [cytoplasm] ⇌ 2-Oxoglutarate [cytoplasm] + All-Trans-Retinoate [extracellular]. Major Facilitator (Mfs) Tcdb:2.A.1.13.1, encoded by SLC16A1. PMID 12739169.
- Pyruvate [extracellular] + All-Trans-Retinoate [cytoplasm] ⇌ Pyruvate [cytoplasm] + All-Trans-Retinoate [extracellular]. Major Facilitator (Mfs) Tcdb:2.A.1.13.1, encoded by SLC16A1. PMID 12739169.
- H+ [extracellular] + Pyruvate [extracellular] ⇌ H+ [cytoplasm] + Pyruvate [cytoplasm]. Transport of Pyruvate Reversible via Proton Symport, encoded by SLC16A3 or SLC16A7 or SLC16A1.
- Formate [cytoplasm] + Pyruvate [extracellular] ⇌ Formate [extracellular] + Pyruvate [cytoplasm]. Major Facilitator (Mfs) Tcdb:2.A.1.13.1, encoded by SLC16A1. PMID 12739169.
- Formate [extracellular] + Propionate [cytoplasm] ⇌ Formate [cytoplasm] + Propionate [extracellular]. Major Facilitator (Mfs) Tcdb:2.A.1.13.1, encoded by SLC16A1. PMID 12739169.
- Formate [extracellular] + (S)-Lactate [cytoplasm] ⇌ Formate [cytoplasm] + (S)-Lactate [extracellular]. Major Facilitator (Mfs) Tcdb:2.A.1.13.1, encoded by SLC16A1. PMID 12739169.
- Butyrate [cytoplasm] + Formate [extracellular] ⇌ Butyrate [extracellular] + Formate [cytoplasm]. Major Facilitator (Mfs) Tcdb:2.A.1.13.1, encoded by SLC16A1. PMID 12739169.
- Butyrate [cytoplasm] + Propionate [extracellular] ⇌ Butyrate [extracellular] + Propionate [cytoplasm]. Major Facilitator (Mfs) Tcdb:2.A.1.13.1, encoded by SLC16A1. PMID 12739169.
- Butyrate [cytoplasm] + (S)-Lactate [extracellular] ⇌ Butyrate [extracellular] + (S)-Lactate [cytoplasm]. Major Facilitator (Mfs) Tcdb:2.A.1.13.1, encoded by SLC16A1. PMID 12739169.
- Butyrate [extracellular] + All-Trans-Retinoate [cytoplasm] ⇌ Butyrate [cytoplasm] + All-Trans-Retinoate [extracellular]. Major Facilitator (Mfs) Tcdb:2.A.1.13.1, encoded by SLC16A1. PMID 12739169.
- (R)-3-Hydroxybutyrate [cytoplasm] + Butyrate [extracellular] ⇌ (R)-3-Hydroxybutyrate [extracellular] + Butyrate [cytoplasm]. Major Facilitator (Mfs) Tcdb:2.A.1.13.1, encoded by SLC16A1. PMID 12739169.
- (R)-3-Hydroxybutyrate [cytoplasm] + (S)-Lactate [extracellular] ⇌ (R)-3-Hydroxybutyrate [extracellular] + (S)-Lactate [cytoplasm]. Major Facilitator (Mfs) Tcdb:2.A.1.13.1, encoded by SLC16A1. PMID 12739169.
- (R)-3-Hydroxybutyrate [cytoplasm] + All-Trans-Retinoate [extracellular] ⇌ (R)-3-Hydroxybutyrate [extracellular] + All-Trans-Retinoate [cytoplasm]. Major Facilitator (Mfs) Tcdb:2.A.1.13.1, encoded by SLC16A1. PMID 12739169.
- Formate [extracellular] + All-Trans-Retinoate [cytoplasm] ⇌ Formate [cytoplasm] + All-Trans-Retinoate [extracellular]. Major Facilitator (Mfs) Tcdb:2.A.1.13.1, encoded by SLC16A1. PMID 12739169.
- Propionate [extracellular] + All-Trans-Retinoate [cytoplasm] ⇌ Propionate [cytoplasm] + All-Trans-Retinoate [extracellular]. Major Facilitator (Mfs) Tcdb:2.A.1.13.1, encoded by SLC16A1. PMID 12739169.
- Propionate [cytoplasm] + Pyruvate [extracellular] ⇌ Propionate [extracellular] + Pyruvate [cytoplasm]. Major Facilitator (Mfs) Tcdb:2.A.1.13.1, encoded by SLC16A1. PMID 12739169.
- Propionate [extracellular] → Propionate [cytoplasm]. Propionate Transport, Diffusion, no gene assigned. PMID 8135845.
- (S)-Lactate [cytoplasm] + Propionate [extracellular] ⇌ (S)-Lactate [extracellular] + Propionate [cytoplasm]. Major Facilitator (Mfs) Tcdb:2.A.1.13.1, encoded by SLC16A1. PMID 12739169.
- (S)-Lactate [cytoplasm] + Pyruvate [extracellular] ⇌ (S)-Lactate [extracellular] + Pyruvate [cytoplasm]. Major Facilitator (Mfs) Tcdb:2.A.1.13.1, encoded by SLC16A1. PMID 12739169.
- (S)-Lactate [extracellular] + All-Trans-Retinoate [cytoplasm] ⇌ (S)-Lactate [cytoplasm] + All-Trans-Retinoate [extracellular]. Major Facilitator (Mfs) Tcdb:2.A.1.13.1, encoded by SLC16A1. PMID 12739169.
- All-Trans-Retinoate [cytoplasm] ⇌ All-Trans-Retinoate [extracellular]. Retinoic Acid Transport, no gene assigned. PMID 8630327.
- 2 Bicarbonate [cytoplasm] + Sulfate [extracellular] → 2 Bicarbonate [extracellular] + Sulfate [cytoplasm]. Sulfate Transport via Bicarbonate Antiport, encoded by SLC26A7 or SLC26A9 or SLC26A2 or SLC26A8 or SLC26A11 or SLC26A1 or SLC26A3. PMID 12759755.
- Methylmalonate [cytoplasm] + Sulfate [extracellular] ⇌ Methylmalonate [extracellular] + Sulfate [cytoplasm]. Transport of Methylmalonate, Antiport with Sulphate, no gene assigned. In agreement with these observations, brain mitochondrial swelling experiments indicate that MMA is an important inhibitor of succinate transport by the dicarboxylate carrier.
- Methylmalonate [cytoplasm] + Sulfite [extracellular] ⇌ Methylmalonate [extracellular] + Sulfite [cytoplasm]. Transport of Methylmalonate, Antiport with Sulphite, no gene assigned. In agreement with these observations, brain mitochondrial swelling experiments indicate that MMA is an important inhibitor of succinate transport by the dicarboxylate carrier.
- Methylmalonate [cytoplasm] + Orthophosphate [extracellular] ⇌ Methylmalonate [extracellular] + Orthophosphate [cytoplasm]. Transport of Methylmalonate, Antiport with Phsophate, no gene assigned. In agreement with these observations, brain mitochondrial swelling experiments indicate that MMA is an important inhibitor of succinate transport by the dicarboxylate carrier.
- Sodium [cytoplasm] + Sulfite [cytoplasm] ⇌ Sodium [extracellular] + Sulfite [extracellular]. HMR 3951, no gene assigned.
- ATP [cytoplasm] + H2O [cytoplasm] + Sulfate [cytoplasm] → ADP [cytoplasm] + H+ [cytoplasm] + Orthophosphate [cytoplasm] + Sulfate [extracellular]. Active Transport (EC 4.1.3.6), no gene assigned. PMID 15297262.
- Chloride [extracellular] + Ammonium [extracellular] ⇌ Chloride [cytoplasm] + Ammonium [cytoplasm]. K+-Cl- Symporter (NH4+), encoded by SLC12A4 or SLC12A7 or SLC12A6.
- Chloride [extracellular] + Potassium [extracellular] ⇌ Chloride [cytoplasm] + Potassium [cytoplasm]. K+-Cl- Symport, encoded by SLC12A7 or SLC12A5 or SLC12A6 or SLC12A4.
- L-Cysteic Acid [extracellular] + Chloride [extracellular] + 2 Sodium [extracellular] ⇌ L-Cysteic Acid [cytoplasm] + Chloride [cytoplasm] + 2 Sodium [cytoplasm]. Transport of L-Cysteate, Taurine Transport System, no gene assigned. PMID 4716833.
- 2 Chloride [extracellular] + Sodium [extracellular] + Ammonium [extracellular] ⇌ 2 Chloride [cytoplasm] + Sodium [cytoplasm] + Ammonium [cytoplasm]. Na+-K+-Cl- Symport (NH4+), encoded by SLC12A1 or SLC12A2.
- 2 Chloride [extracellular] + Potassium [extracellular] + Sodium [extracellular] ⇌ 2 Chloride [cytoplasm] + Potassium [cytoplasm] + Sodium [cytoplasm]. Na+-K+-Cl- Symport, encoded by SLC12A1 or SLC12A2.
- H+ [cytoplasm] + Potassium [extracellular] ⇌ H+ [extracellular] + Potassium [cytoplasm]. K Transport, no gene assigned.
- N-Benzoylglycinate [cytoplasm] ⇌ N-Benzoylglycinate [extracellular]. Transport of Hippurate (Benzoylglycine), Extracellular, no gene assigned.
- ATP [cytoplasm] + Mono(Glucosyluronic Acid)Bilirubin [cytoplasm] + H2O [cytoplasm] → ADP [cytoplasm] + Mono(Glucosyluronic Acid)Bilirubin [extracellular] + H+ [cytoplasm] + Orthophosphate [cytoplasm]. Bilirubin Monoglucuronide Transport Mdr, encoded by ABCC1.
- Biliverdin [cytoplasm] + Sodium [cytoplasm] ⇌ Biliverdin [extracellular] + Sodium [extracellular]. Transport of Biliverdin, no gene assigned. no evidence for such reaction, similar transport as bilirubin is assumed.
- Benzoate [extracellular] ⇌ Benzoate [cytoplasm]. Benzoate Transport (Diffusion), no gene assigned.
- (S)-2-Aminobutanoate [cytoplasm] ⇌ (S)-2-Aminobutanoate [extracellular]. (S)-2-Aminobutanoate, no gene assigned. no evidence for such reaction,diffusion is assumed.
- 5Alpha-Pregnane-3,20-Dione [cytoplasm] + ATP [cytoplasm] + H2O [cytoplasm] → 5Alpha-Pregnane-3,20-Dione [extracellular] + ADP [cytoplasm] + H+ [cytoplasm] + Orthophosphate [cytoplasm]. Transport of 5Alpha-Pregnane-3, 20-Dione, Extracellular, encoded by ABCB1. PMID 15290871. Our studies indicate that several sex-steroid hormones are substrates for P-gp-mediated transport and are also able to induce P-gp expression at both the protein and mRNA level in vitro. Stimulation of P-gp ATPase catalytic activity by steroid hormones was also observed, suggesting physical interactions and identifying a need for further investigations to understand the in vivo effects of endogenous and synthetic steroid hormones on the expression and function of P-gp.
- 13-L-Hydroperoxylinoleic Acid [cytoplasm] + ATP [cytoplasm] + H2O [cytoplasm] → 13-L-Hydroperoxylinoleic Acid [extracellular] + ADP [cytoplasm] + H+ [cytoplasm] + Orthophosphate [cytoplasm]. Transport of 13(S)-HPODE, Active, no gene assigned. Energy required for efflux of long chain fatty acids. We surmised that E. coli already possesses the ability to secrete FFA via native drug efflux pumps or other transport machinery and sought to identify the genes responsible in this study such that they could be overexpressed to allow improved production of FFA.
- 13-L-Hydroperoxylinoleic Acid [cytoplasm] ⇌ 13-L-Hydroperoxylinoleic Acid [extracellular]. Transport of 13(S)-HPODE, Diffusion, no gene assigned. no evidence for such reaction,diffusion is assumed.
- 5-Hydroxyeicosatetraenoate [cytoplasm] + ATP [cytoplasm] + H2O [cytoplasm] → 5-Hydroxyeicosatetraenoate [extracellular] + ADP [cytoplasm] + H+ [cytoplasm] + Orthophosphate [cytoplasm]. Transport of 5(S)-HETE, Active Transport, no gene assigned. Energy required for efflux of long chain fatty acids. We surmised that E. coli already possesses the ability to secrete FFA via native drug efflux pumps or other transport machinery and sought to identify the genes responsible in this study such that they could be overexpressed to allow improved production of FFA.
- 5-Hydroxyeicosatetraenoate [cytoplasm] ⇌ 5-Hydroxyeicosatetraenoate [extracellular]. Transport of 5(S)-HETE, Diffusion, no gene assigned. no evidence for such reaction,diffusion is assumed.
- 2-Hydroxyestrone [cytoplasm] + ATP [cytoplasm] + H2O [cytoplasm] → 2-Hydroxyestrone [extracellular] + ADP [cytoplasm] + H+ [cytoplasm] + Orthophosphate [cytoplasm]. Transport of 2-Hydroxyestrone, Extracellular, no gene assigned. Our studies indicate that several sex-steroid hormones are substrates for P-gp-mediated transport and are also able to induce P-gp expression at both the protein and mRNA level in vitro. Stimulation of P-gp ATPase catalytic activity by steroid hormones was also observed, suggesting physical interactions and identifying a need for further investigations to understand the in vivo effects of endogenous and synthetic steroid hormones on the expression and function of P-gp. Transport mechsniam similar to estrone-sulphate is assumed.
- 2-Methoxyestrone [cytoplasm] + ATP [cytoplasm] + H2O [cytoplasm] → 2-Methoxyestrone [extracellular] + ADP [cytoplasm] + H+ [cytoplasm] + Orthophosphate [cytoplasm]. Transport of 2-Methoxyestrone, Extracellular, encoded by ABCB1. PMID 15290871. Our studies indicate that several sex-steroid hormones are substrates for P-gp-mediated transport and are also able to induce P-gp expression at both the protein and mRNA level in vitro. Stimulation of P-gp ATPase catalytic activity by steroid hormones was also observed, suggesting physical interactions and identifying a need for further investigations to understand the in vivo effects of endogenous and synthetic steroid hormones on the expression and function of P-gp.
- 16Alpha-Hydroxyestrone [cytoplasm] ⇌ 16Alpha-Hydroxyestrone [extracellular]. Transport of 16Alpha-Hydroxyestrone, no gene assigned. PMID 24870542. curation of Harvey. Addition of new rxns to Recon for enabling accurate whole-body physiology. Genes/proteins for the metabolic reactions occurance in the respective organ come from Human proteome data by Kim et al. Corresponding metabolites needed to be mentioned with transport reactions.
- 2-Hydroxyestradiol [cytoplasm] + ATP [cytoplasm] + H2O [cytoplasm] → 2-Hydroxyestradiol [extracellular] + ADP [cytoplasm] + H+ [cytoplasm] + Orthophosphate [cytoplasm]. Transport of 2-Hydroxyestradiol-17Beta, Extracellular, encoded by ABCB1. PMID 15290871. Our studies indicate that several sex-steroid hormones are substrates for P-gp-mediated transport and are also able to induce P-gp expression at both the protein and mRNA level in vitro. Stimulation of P-gp ATPase catalytic activity by steroid hormones was also observed, suggesting physical interactions and identifying a need for further investigations to understand the in vivo effects of endogenous and synthetic steroid hormones on the expression and function of P-gp.
- 2-Methoxyestradiol-17Beta [cytoplasm] + ATP [cytoplasm] + H2O [cytoplasm] → 2-Methoxyestradiol-17Beta [extracellular] + ADP [cytoplasm] + H+ [cytoplasm] + Orthophosphate [cytoplasm]. Transport of 2-Methoxyestradiol-17Beta, Extracellular, encoded by ABCB1. PMID 15290871. Our studies indicate that several sex-steroid hormones are substrates for P-gp-mediated transport and are also able to induce P-gp expression at both the protein and mRNA level in vitro. Stimulation of P-gp ATPase catalytic activity by steroid hormones was also observed, suggesting physical interactions and identifying a need for further investigations to understand the in vivo effects of endogenous and synthetic steroid hormones on the expression and function of P-gp.
- Uroporphyrin I [cytoplasm] ⇌ Uroporphyrin I [extracellular]. Assumed Passive Diffusion into Extracellular Space, no gene assigned. no evidence found for specific transporter
- Coproporphyrin I [cytoplasm] → Coproporphyrin I [extracellular]. Passive Diffusion into Extracellular Space, no gene assigned. PMID 5080415. evidence in hepatocytes (basolateral membrane), passive excretion into urine of the fraction that is not excreted into bile
- Coproporphyrin Iii [cytoplasm] → Coproporphyrin Iii [extracellular]. Passive Diffusion into Extracellular Space, no gene assigned. PMID 5080415. evidence in hepatocytes (basolateral membrane), passive excretion into urine of the fraction that is not excreted into bile
- Lipoxin A4 [cytoplasm] + H+ [cytoplasm] ⇌ Lipoxin A4 [extracellular] + H+ [extracellular]. Transport of Lipoxin A4, Proton Symport, no gene assigned. PMID 7810593. This influx was sensitive to a number of anionic inhibitors, including 3,5-diiodosalicylic acid (K0.5 12 microM), pentachlorophenol (K0.5 25 microM), alpha-cyano-beta-(1-phenylindol-3-yl) acrylic acid, and the organomercurial agents mersalyl (K0.5 110 microM) and p-hydroxy-mercuribenzoate. Influx, which was Na+ and membrane voltage independent, exhibited a striking dependence on pH (negative log of dissociation 5.9), results compatible with an H+ + LXA4 anion cotransport system. The LXA4 carrier did not appear to interact with arachidonic acid, prostaglandin E2, 15(S)-hydroxy-(5Z,8Z,11Z,13E)-e
- Lipoxin B4 [cytoplasm] + H+ [cytoplasm] ⇌ Lipoxin B4 [extracellular] + H+ [extracellular]. Transport of Lipoxin B4, Proton Symport, no gene assigned. PMID 7810593. This influx was sensitive to a number of anionic inhibitors, including 3,5-diiodosalicylic acid (K0.5 12 microM), pentachlorophenol (K0.5 25 microM), alpha-cyano-beta-(1-phenylindol-3-yl) acrylic acid, and the organomercurial agents mersalyl (K0.5 110 microM) and p-hydroxy-mercuribenzoate. Influx, which was Na+ and membrane voltage independent, exhibited a striking dependence on pH (negative log of dissociation 5.9), results compatible with an H+ + LXA4 anion cotransport system. The LXA4 carrier did not appear to interact with arachidonic acid, prostaglandin E2, 15(S)-hydroxy-(5Z,8Z,11Z,13E)-e
- Picolinic Acid [cytoplasm] ⇌ Picolinic Acid [extracellular]. Assumed Passive Diffusion into Extracellular Space, no gene assigned. no evidence found for specific transporter
- Anandamide [cytoplasm] ⇌ Anandamide [extracellular]. Transport of Anandamide, Diffusion, no gene assigned. Anandamide (AEA) uptake has been described over the last decade to occur by facilitated diffusion, but a protein has yet to be isolated.
- 2-Arachidonoylglycerol [cytoplasm] ⇌ 2-Arachidonoylglycerol [extracellular]. Assumed Passive Diffusion into Extracellular Space, no gene assigned. Passive endocannabinoid membrane transporter (EMT) is likely but not identified. Efficient uptake of these lipids may involve rate-limited simple diffusion, uptake through a putative membrane transporter, or lipid raft-mediated endocytosis depending upon the cell type.
- 5,6-Epoxy-8,11,14-eicosatrienoic Acid [cytoplasm] + ATP [cytoplasm] + H2O [cytoplasm] → 5,6-Epoxy-8,11,14-eicosatrienoic Acid [extracellular] + ADP [cytoplasm] + H+ [cytoplasm] + Orthophosphate [cytoplasm]. Transport of 5, 6-EET, Active Transport, no gene assigned. Energy required for efflux of long chain fatty acids. We surmised that E. coli already possesses the ability to secrete FFA via native drug efflux pumps or other transport machinery and sought to identify the genes responsible in this study such that they could be overexpressed to allow improved production of FFA.
- 5,6-Epoxy-8,11,14-eicosatrienoic Acid [cytoplasm] ⇌ 5,6-Epoxy-8,11,14-eicosatrienoic Acid [extracellular]. Transport of 5, 6-EET, Diffusion, no gene assigned. no evidence for such reaction,diffusion is assumed.
- 8,9-Epoxyeicosatrienoic Acid [cytoplasm] ⇌ 8,9-Epoxyeicosatrienoic Acid [extracellular]. Transport of 8, 9-EET, Diffusion, no gene assigned. no evidence for such reaction,diffusion is assumed.
- 8,9-Epoxyeicosatrienoic Acid [cytoplasm] + ATP [cytoplasm] + H2O [cytoplasm] → 8,9-Epoxyeicosatrienoic Acid [extracellular] + ADP [cytoplasm] + H+ [cytoplasm] + Orthophosphate [cytoplasm]. Transport of 8, 9-EET, Active Transport, no gene assigned. Energy required for efflux of long chain fatty acids. We surmised that E. coli already possesses the ability to secrete FFA via native drug efflux pumps or other transport machinery and sought to identify the genes responsible in this study such that they could be overexpressed to allow improved production of FFA.
- 9,10-Epoxyoctadecenoic acid (9(10)-EpOME) [cytoplasm] + ATP [cytoplasm] + H2O [cytoplasm] → 9,10-Epoxyoctadecenoic acid (9(10)-EpOME) [extracellular] + ADP [cytoplasm] + H+ [cytoplasm] + Orthophosphate [cytoplasm]. Transport of 9 (10)-Epome, Active Transport, no gene assigned. Energy required for efflux of long chain fatty acids. We surmised that E. coli already possesses the ability to secrete FFA via native drug efflux pumps or other transport machinery and sought to identify the genes responsible in this study such that they could be overexpressed to allow improved production of FFA.
- 9,10-Epoxyoctadecenoic acid (9(10)-EpOME) [cytoplasm] ⇌ 9,10-Epoxyoctadecenoic acid (9(10)-EpOME) [extracellular]. Transport of 9 (10)-Epome, Diffusion, no gene assigned. no evidence for such reaction,diffusion is assumed.
- (9Z)-12,13-Epoxyoctadecenoic acid (12(13)-EpOME) [cytoplasm] + ATP [cytoplasm] + H2O [cytoplasm] → (9Z)-12,13-Epoxyoctadecenoic acid (12(13)-EpOME) [extracellular] + ADP [cytoplasm] + H+ [cytoplasm] + Orthophosphate [cytoplasm]. Transport of 12 (13)-Epome, FATP, no gene assigned. Energy required for long chain fatty acid efflux. We surmised that E. coli already possesses the ability to secrete FFA via native drug efflux pumps or other transport machinery and sought to identify the genes responsible in this study such that they could be overexpressed to allow improved production of FFA
- (9Z)-12,13-Epoxyoctadecenoic acid (12(13)-EpOME) [cytoplasm] ⇌ (9Z)-12,13-Epoxyoctadecenoic acid (12(13)-EpOME) [extracellular]. Transport of 12 (13)-Epome, Diffusion, no gene assigned.
- ATP [cytoplasm] + 3,5-Cyclic Adenosine Monophosphate [cytoplasm] + H2O [cytoplasm] → ADP [cytoplasm] + 3,5-Cyclic Adenosine Monophosphate [extracellular] + H+ [cytoplasm] + Orthophosphate [cytoplasm]. CAMP Transport (ATP-Dependent), encoded by ABCC4 or ABCC5 or ABCC11.
- Carnosine [extracellular] ⇌ Carnosine [cytoplasm]. Transport of Carnosine, no gene assigned.
- N-Carbamoyl-L-Aspartate [extracellular] ⇌ N-Carbamoyl-L-Aspartate [cytoplasm]. Transport of N-Carbamoyl-L-Aspartate, no gene assigned.
- Malonic Dialdehyde [cytoplasm] ⇌ Malonic Dialdehyde [extracellular]. Assumed Passive Diffusion into Extracellular Space, no gene assigned. PMID 7132582. evidence of concentration dependant uptake in fibroblasts of rats
- 6-Oxo-Prostaglandin F1Alpha [endoplasmic_reticulum] ⇌ 6-Oxo-Prostaglandin F1Alpha [cytoplasm]. Transport of 6-Oxo-Prostaglandin F1Alpha, Intracellular, no gene assigned. no evidence for such reaction,diffusion is assumed.
- 5-S-Cysteinyldopa [cytoplasm] ⇌ 5-S-Cysteinyldopa [extracellular]. Transport of 5-S-Cysteinyldopa, no gene assigned.
- 8-Dehydrocholesterol [cytoplasm] + ATP [cytoplasm] + H2O [cytoplasm] → 8-Dehydrocholesterol [extracellular] + ADP [cytoplasm] + H+ [cytoplasm] + Orthophosphate [cytoplasm]. Active Transport of 8-Dehydrocholesterol, no gene assigned. no evidence for such reaction, transport mechanism similar to cholesterol is assumed.
- 8-Dehydrocholesterol [cytoplasm] ⇌ 8-Dehydrocholesterol [extracellular]. Transport of 8-Dehydrocholesterol, Diffusion, no gene assigned.
- Homocysteine Thiolactone [cytoplasm] ⇌ Homocysteine Thiolactone [extracellular]. Transport of HomocysteineThiolactone, no gene assigned. PMID 22406444. Freely diffuses.
- 11-Dehydrothromboxane B2 [cytoplasm] + ATP [cytoplasm] + H2O [cytoplasm] → 11-Dehydrothromboxane B2 [extracellular] + ADP [cytoplasm] + H+ [cytoplasm] + Orthophosphate [cytoplasm]. Transport (ATP-Dependent) into Extracellular Space (EC 3.6.3.44), encoded by ABCC4 or ABCC1.
- 9-Cis-Retinoate [cytoplasm] ⇌ 9-Cis-Retinoate [extracellular]. Transport of 9-Cis-Retinoate, no gene assigned. No evidence found for such reaction, so diffusion assumed.
- 4-Hydroxy-2-Nonenal [cytoplasm] + ATP [cytoplasm] + H2O [cytoplasm] → 4-Hydroxy-2-Nonenal [extracellular] + ADP [cytoplasm] + H+ [cytoplasm] + Orthophosphate [cytoplasm]. Transport (ATP-Dependent) into Extracellular Space (EC 3.6.3.44), encoded by ABCC1. PMID 17121932.
- Beta-Hydroxy-Beta-Methylbutyrate [cytoplasm] ⇌ Beta-Hydroxy-Beta-Methylbutyrate [extracellular]. Transport for Beta-Hydroxy-Beta-Methylbutyrate, no gene assigned. no evidence for such reaction,diffusion is assumed.
- 9,10-Hydroxyoctadec-12(Z)-Enoate [cytoplasm] + ATP [cytoplasm] + H2O [cytoplasm] → 9,10-Hydroxyoctadec-12(Z)-Enoate [extracellular] + ADP [cytoplasm] + H+ [cytoplasm] + Orthophosphate [cytoplasm]. Transport (ATP-Dependent) into Extracellular Space, no gene assigned. Energy required for efflux of long chain fatty acids. We surmised that E. coli already possesses the ability to secrete FFA via native drug efflux pumps or other transport machinery and sought to identify the genes responsible in this study such that they could be overexpressed to allow improved production of FFA.
- 12,13-Hydroxyoctadec-9(Z)-Enoate [cytoplasm] + ATP [cytoplasm] + H2O [cytoplasm] → 12,13-Hydroxyoctadec-9(Z)-Enoate [extracellular] + ADP [cytoplasm] + H+ [cytoplasm] + Orthophosphate [cytoplasm]. Transport (ATP-Dependent) into Extracellular Space, no gene assigned. Energy required for efflux of long chain fatty acids. We surmised that E. coli already possesses the ability to secrete FFA via native drug efflux pumps or other transport machinery and sought to identify the genes responsible in this study such that they could be overexpressed to allow improved production of FFA.
- 6,7-Dihydroxy-1,2,3,4-Tetrahydroisoquinoline [cytoplasm] ⇌ 6,7-Dihydroxy-1,2,3,4-Tetrahydroisoquinoline [extracellular]. Transport of 6, 7-Dihydroxy-1, 2, 3, 4-Tetrahydroisoquinoline, no gene assigned. PMID 8420138. It is found in urine so it should be transported.
- 5Alpha-Androstane-3Alpha,17Beta-Diol [cytoplasm] + ATP [cytoplasm] + H2O [cytoplasm] → 5Alpha-Androstane-3Alpha,17Beta-Diol [extracellular] + ADP [cytoplasm] + H+ [cytoplasm] + Orthophosphate [cytoplasm]. Transport of 5Alpha-Androstane-3Alpha, 17Beta-Diol, Extracellular, encoded by ABCB1. PMID 15290871. Our studies indicate that several sex-steroid hormones are substrates for P-gp-mediated transport and are also able to induce P-gp expression at both the protein and mRNA level in vitro. Stimulation of P-gp ATPase catalytic activity by steroid hormones was also observed, suggesting physical interactions and identifying a need for further investigations to understand the in vivo effects of endogenous and synthetic steroid hormones on the expression and function of P-gp.
- Allopregnanolone [cytoplasm] + ATP [cytoplasm] + H2O [cytoplasm] → Allopregnanolone [extracellular] + ADP [cytoplasm] + H+ [cytoplasm] + Orthophosphate [cytoplasm]. Transport of Allopregnanolone, Extracellular, encoded by ABCB1. PMID 15290871. Our studies indicate that several sex-steroid hormones are substrates for P-gp-mediated transport and are also able to induce P-gp expression at both the protein and mRNA level in vitro. Stimulation of P-gp ATPase catalytic activity by steroid hormones was also observed, suggesting physical interactions and identifying a need for further investigations to understand the in vivo effects of endogenous and synthetic steroid hormones on the expression and function of P-gp.
- 6-Trans-Leukotriene B4 (5S,12R-Dihydroxy-6E,8E,10E,14Z-Eicosatetraenoic Acid) [cytoplasm] + ATP [cytoplasm] + H2O [cytoplasm] → 6-Trans-Leukotriene B4 (5S,12R-Dihydroxy-6E,8E,10E,14Z-Eicosatetraenoic Acid) [extracellular] + ADP [cytoplasm] + H+ [cytoplasm] + Orthophosphate [cytoplasm]. Transport of 6-Trans-Leukotriene B4, Active Transport, no gene assigned. PMID 7966417. The transport of leukotriene C4 (LTC4) in membrane vesicles prepared from KCP-4 cells was facilitated by an ATP-dependent pump that appeared very similar to the GS-X pump. Transport mechanism similar to LTC4 is assumed.
- 13-Docosenoate [cytoplasm] ⇌ 13-Docosenoate [extracellular]. Ce2512Te, no gene assigned. taken from adipocyte model
- ATP [cytoplasm] + H2O [cytoplasm] + Nervonic Acid [cytoplasm] → ADP [cytoplasm] + H+ [cytoplasm] + Nervonic Acid [extracellular] + Orthophosphate [cytoplasm]. Transport of 15-Tetracosenoate, Active Transport, no gene assigned. Energy required for efflux of long chain fatty acids. We surmised that E. coli already possesses the ability to secrete FFA via native drug efflux pumps or other transport machinery and sought to identify the genes responsible in this study such that they could be overexpressed to allow improved production of FFA.
- Nervonic Acid [cytoplasm] ⇌ Nervonic Acid [extracellular]. Transport of 15-Tetracosenoate, Diffusion, no gene assigned. no evidence for such reaction,diffusion is assumed.
- O-Methylhippurate [cytoplasm] ⇌ O-Methylhippurate [extracellular]. Transport of O-Methylhippurate, Extracellular, no gene assigned. PMID 4436409.
- ATP [cytoplasm] + Cis,Cis-11,14-Eicosadienoic Acid [cytoplasm] + H2O [cytoplasm] → ADP [cytoplasm] + Cis,Cis-11,14-Eicosadienoic Acid [extracellular] + H+ [cytoplasm] + Orthophosphate [cytoplasm]. Transport of Cis, Cis-11, 14-Eicosadienoyl Coenzyme A, Active Transport, no gene assigned. energy required for efflux of long chain fatty acids. We surmised that E. coli already possesses the ability to secrete FFA via native drug efflux pumps or other transport machinery and sought to identify the genes responsible in this study such that they could be overexpressed to allow improved production of FFA.